Reactions with no subsystem in Komagataella phaffii GS115 (part 1 of 129)
Subsystem of modelPP_Amylase (edkerk/pcSecYeastSpecies), a genome-scale metabolic model of Komagataella phaffii GS115. It holds 18092 reactions and 849 genes.

1. formate-tetrahydrofolate ligase (FTHFL2)
   H2O + ATP + 5-Formyltetrahydrofolate -> H+ + Phosphate + ADP + 10-Formyltetrahydrofolate  (cytoplasm)

2. N-Formyl-tyrosine synthase (NFORTYRS)
   L-Tyrosine + 10-Formyltetrahydrofolate -> H+ + Tetrahydrofolate + N-Formyl-L-tyrosine  (cytoplasm)

3. N-formyltyrosine oxidase (NFTYROX_no_1_fwd)
   H+ + NADPH + 2 N-Formyl-L-tyrosine -> NADP + N,N-bisformyl-dityrosine  (cytoplasm)
   Genes: PAS_chr4_0806

4. N-formyltyrosine oxidase (NFTYROX_no_2_fwd)
   H+ + NADPH + 2 N-Formyl-L-tyrosine -> NADP + N,N-bisformyl-dityrosine  (cytoplasm)
   Genes: PAS_chr3_0957

5. Cofactor composition (mmol/g DCW) (COF)
   1e-06 NAD+ [cytoplasm] + 1e-06 NADP [cytoplasm] + 1e-06 Reduced glutathione [cytoplasm] + 1e-06 CoA [cytoplasm] + 1e-06 FAD [cytoplasm] + 1e-06 FMN [cytoplasm] + 1e-06 Ubiquinone-6 [mitochondrion] + 1e-06 Protoheme [mitochondrion] + 1e-06 Thiamine [cytoplasm] + 1e-06 Tetrahydrofolate [cytoplasm] + 1e-06 Biotin [cytoplasm] -> Cofactors and small molecules [cytoplasm]

6. Biomass composition (g/g) (BIOMASS)
   45 H2O + 45 ATP + 0.062 Lipids + 0.120213 Protein + 0.369 Carbohydrates + 0.066 RNA + 0.0013 DNA + Cofactors and small molecules -> 45 H+ + 45 Phosphate + 45 ADP + Biomass  (cytoplasm)

7. Biomass composition 80:20 (g/g) (BIOMASS8020)
   104.7 H2O + 104.7 ATP + 0.088 Lipids + 0.349 Protein + 0.359 Carbohydrates + 0.05 RNA + 0.001 DNA + Cofactors and small molecules -> 104.7 H+ + 104.7 Phosphate + 104.7 ADP + Biomass  (cytoplasm) Closed in the default model.

8. Biomass composition 60:40 (g/g) (BIOMASS6040)
   125.65 H2O + 94.71 ATP + 0.065 Lipids + 0.378 Protein + 0.304 Carbohydrates + 0.053 RNA + 0.0015 DNA + Cofactors and small molecules -> 94.71 H+ + 94.71 Phosphate + 94.71 ADP + Biomass  (cytoplasm) Closed in the default model.

9. Biomass composition 40:60 (g/g) (BIOMASS4060)
   21.067 H2O + 125.65 ATP + 0.073 Lipids + 0.427 Protein + 0.291 Carbohydrates + 0.045 RNA + 0.0029 DNA + Cofactors and small molecules -> 125.65 H+ + 125.65 Phosphate + 125.65 ADP + Biomass  (cytoplasm) Closed in the default model.

10. Biomass composition 80:20 (g/g) (BIOMASS8020b)
   69.79 H2O + 69.79 ATP + 0.016 Lipids + 0.385 Protein + 0.388 Carbohydrates + 0.069 RNA + 0.0013 DNA + Cofactors and small molecules -> 69.79 H+ + 69.79 Phosphate + 69.79 ADP + Biomass  (cytoplasm) Closed in the default model.

11. Biomass composition 60:40 (g/g) (BIOMASS6040b)
   90.8 H2O + 90.8 ATP + 0.019 Lipids + 0.421 Protein + 0.371 Carbohydrates + 0.063 RNA + 0.0017 DNA + Cofactors and small molecules -> 90.8 H+ + 90.8 Phosphate + 90.8 ADP + Biomass  (cytoplasm) Closed in the default model.

12. Biomass composition 40:60 (g/g) (BIOMASS4060b)
   89.69 H2O + 89.69 ATP + 0.057 Lipids + 0.368 Protein + 0.33 Carbohydrates + 0.065 RNA + 0.0019 DNA + Cofactors and small molecules -> 89.69 H+ + 89.69 Phosphate + 89.69 ADP + Biomass  (cytoplasm) Closed in the default model.

13. Biomass composition (g/g)- Glycerol (BIOMASS_glyc)
   70.66 H2O + 70.66 ATP + 0.0248 Lipids + 0.4097 Protein + 0.3589 Carbohydrates + 0.0737 RNA + 0.0019 DNA + Cofactors and small molecules -> 70.66 H+ + 70.66 Phosphate + 70.66 ADP + Biomass  (cytoplasm) Closed in the default model.

14. Biomass composition (g/g)- Methanol (BIOMASS_meoh)
   166.771 H2O + 166.771 ATP + 0.0197 Lipids + 0.5023 Protein + 0.2724 Carbohydrates + 0.0649 RNA + 0.0018 DNA + Cofactors and small molecules -> 166.771 H+ + 166.771 Phosphate + 166.771 ADP + Biomass  (cytoplasm) Closed in the default model.

15. phosphoribosylaminoimidazolecarboxamide formyltransferase (AICART_no_1_rvs)
   Tetrahydrofolate + 5-Formamido-1-(5-phospho-D-ribosyl)imidazole-4-carboxamide -> 10-Formyltetrahydrofolate + 5-Amino-1-(5-Phospho-D-ribosyl)imidazole-4-carboxamide  (cytoplasm)
   Genes: PAS_chr2-1_0660

16. methenyltetrahydrofolate cyclohydrolase (MTHFC_no_1_rvs)
   H+ + 10-Formyltetrahydrofolate -> H2O + 5,10-Methenyltetrahydrofolate  (cytoplasm)
   Genes: PAS_chr1-4_0632

17. methenyltetrahydrofolate cyclohydrolase (MTHFC_no_1_fwd)
   H2O + 5,10-Methenyltetrahydrofolate -> H+ + 10-Formyltetrahydrofolate  (cytoplasm)
   Genes: PAS_chr1-4_0632

18. phosphoribosylaminoimidazolecarboxamide formyltransferase (AICART_no_1_fwd)
   10-Formyltetrahydrofolate + 5-Amino-1-(5-Phospho-D-ribosyl)imidazole-4-carboxamide -> Tetrahydrofolate + 5-Formamido-1-(5-phospho-D-ribosyl)imidazole-4-carboxamide  (cytoplasm)
   Genes: PAS_chr2-1_0660

19. IMP cyclohydrolase (IMPC_no_1_rvs)
   5-Formamido-1-(5-phospho-D-ribosyl)imidazole-4-carboxamide -> H2O + IMP  (cytoplasm)
   Genes: PAS_chr2-1_0660

20. adenylosuccinate synthase (ADSS_no_1_fwd)
   IMP + GTP + L-Aspartate -> 2 H+ + Phosphate + GDP + N6-(1,2-Dicarboxyethyl)-AMP  (cytoplasm)
   Genes: PAS_chr4_0613

21. adenylsuccinate lyase (ADSL1r_no_1_fwd)
   N6-(1,2-Dicarboxyethyl)-AMP -> AMP + Fumarate  (cytoplasm)
   Genes: PAS_chr2-2_0329

22. Fumarate dependent DHORD (DHORDfum_no_1_fwd)
   Fumarate + (S)-Dihydroorotate -> Succinate + Orotate  (cytoplasm)
   Genes: PAS_chr2-2_0021

23. orotate phosphoribosyltransferase (ORPT_no_1_rvs)
   5-Phospho-alpha-D-ribose 1-diphosphate + Orotate -> Diphosphate + Orotidine 5'-phosphate  (cytoplasm)
   Genes: PAS_chr3_1197

24. orotidine-5'-phosphate decarboxylase (OMPDC_no_1_fwd)
   H+ + Orotidine 5'-phosphate -> CO2 + UMP  (cytoplasm)
   Genes: PAS_chr3_0381

25. FAB RNA mmol/g (fabRNA)
   4.352 H2O + 7.46 ATP + 0.673 AMP + 0.728 UMP + 0.961 GMP + 0.782 CMP -> 7.46 H+ + 7.46 Phosphate + 7.46 ADP + fabRNA  (cytoplasm)

26. total fab g/g fab (pFAB)
   0.997 fabAA + 0.003 fabRNA + 2.84e-05 fabDNA -> fab  (cytoplasm)

27. ROL RNA mmol/g (rolRNA)
   4.342 H2O + 7.444 ATP + 0.977 AMP + 0.716 UMP + 0.808 GMP + 0.601 CMP -> 7.444 H+ + 7.444 Phosphate + 7.444 ADP + rolRNA  (cytoplasm) Closed in the default model.

28. total ROL g/g ROL (pROL)
   0.997 rolAA + 0.003 rolRNA + 2.84e-05 rolDNA -> rol  (cytoplasm) Closed in the default model.

29. 5'-nucleotidase (UMP) (NTD2_no_1_fwd)
   H2O + UMP -> Phosphate + Uridine  (cytoplasm)
   Genes: PAS_chr1-3_0130

30. tRNA-dihydrouridine synthase (TRNADHUS_no_1_fwd)
   H+ + NADPH + Uridine -> NADP + 3,4-dihydrouridine  (cytoplasm)
   Genes: PAS_chr1-4_0247

31. tRNA-dihydrouridine synthase (TRNADHUS_no_2_fwd)
   H+ + NADPH + Uridine -> NADP + 3,4-dihydrouridine  (cytoplasm)
   Genes: PAS_FragB_0019

32. uridine kinase (ATP:Uridine) (URIK1_no_1_fwd)
   ATP + Uridine -> H+ + ADP + UMP  (cytoplasm)
   Genes: PAS_chr2-1_0770

33. RNA composition (mmol/g) - polymerization (RNA_no_1_fwd)
   0.8794 AMP + 0.7618 UMP + 0.7045 GMP + 0.7774 CMP -> RNA  (cytoplasm)
   Genes: PAS_chr3_0942 and PAS_chr1-1_0259 and PAS_chr3_0568 and PAS_chr3_0651 and PAS_chr3_0574 and PAS_chr2-2_0431 and PAS_chr2-2_0387 and PAS_chr2-1_0125 and PAS_chr2-1_0554 and PAS_chr4_0826 and PAS_chr1-4_0324 and PAS_chr4_0925 and PAS_chr4_0697 and PAS_chr4_0302 and PAS_chr4_0239 and PAS_chr1-4_0645 and PAS_chr4_0735

34. RNA composition (mmol/g) - polymerization (RNA_no_2_fwd)
   0.8794 AMP + 0.7618 UMP + 0.7045 GMP + 0.7774 CMP -> RNA  (cytoplasm)
   Genes: PAS_chr1-4_0359

35. RNA composition (mmol/g) - polymerization (RNA_no_3_fwd)
   0.8794 AMP + 0.7618 UMP + 0.7045 GMP + 0.7774 CMP -> RNA  (cytoplasm)
   Genes: PAS_chr2-1_0223

36. RNA composition (mmol/g) - polymerization (RNA_no_4_fwd)
   0.8794 AMP + 0.7618 UMP + 0.7045 GMP + 0.7774 CMP -> RNA  (cytoplasm)
   Genes: PAS_chr2-2_0434

37. RNA composition (mmol/g) - polymerization (RNA_no_5_fwd)
   0.8794 AMP + 0.7618 UMP + 0.7045 GMP + 0.7774 CMP -> RNA  (cytoplasm)
   Genes: PAS_chr2-2_0309

38. RNA composition (mmol/g) - polymerization (RNA_no_6_fwd)
   0.8794 AMP + 0.7618 UMP + 0.7045 GMP + 0.7774 CMP -> RNA  (cytoplasm)
   Genes: PAS_chr2-2_0104

39. RNA composition (mmol/g) - polymerization (RNA_no_7_fwd)
   0.8794 AMP + 0.7618 UMP + 0.7045 GMP + 0.7774 CMP -> RNA  (cytoplasm)
   Genes: PAS_chr3_0157

40. RNA composition (mmol/g) - polymerization (RNA_no_8_fwd)
   0.8794 AMP + 0.7618 UMP + 0.7045 GMP + 0.7774 CMP -> RNA  (cytoplasm)
   Genes: PAS_chr3_0244

41. RNA composition (mmol/g) - polymerization (RNA_no_9_fwd)
   0.8794 AMP + 0.7618 UMP + 0.7045 GMP + 0.7774 CMP -> RNA  (cytoplasm)
   Genes: PAS_chr3_0244

42. RNA composition (mmol/g) - polymerization (RNA_no_10_fwd)
   0.8794 AMP + 0.7618 UMP + 0.7045 GMP + 0.7774 CMP -> RNA  (cytoplasm)
   Genes: PAS_chr3_0707

43. RNA composition (mmol/g) - polymerization (RNA_no_11_fwd)
   0.8794 AMP + 0.7618 UMP + 0.7045 GMP + 0.7774 CMP -> RNA  (cytoplasm)
   Genes: PAS_chr4_0344

44. RNA composition (mmol/g) - polymerization (RNA_no_12_fwd)
   0.8794 AMP + 0.7618 UMP + 0.7045 GMP + 0.7774 CMP -> RNA  (cytoplasm)
   Genes: PAS_chr4_0906

45. UMP kinase (UMPK_no_1_fwd)
   ATP + UMP -> ADP + UDP  (cytoplasm)
   Genes: PAS_chr2-1_0543

46. uridine kinase (GTP:Uridine) (URIK2_no_1_fwd)
   GTP + Uridine -> H+ + UMP + GDP  (cytoplasm)
   Genes: PAS_chr2-1_0770

47. orotate phosphoribosyltransferase (ORPT_no_1_fwd)
   Diphosphate + Orotidine 5'-phosphate -> 5-Phospho-alpha-D-ribose 1-diphosphate + Orotate  (cytoplasm)
   Genes: PAS_chr3_1197

48. xanthine phosphoribosyltransferase (XPPT_no_1_fwd)
   5-Phospho-alpha-D-ribose 1-diphosphate + Xanthine -> Diphosphate + Xanthosine 5'-phosphate  (cytoplasm)
   Genes: PAS_chr2-1_0681

49. GMP synthase (GMPS2_no_1_fwd)
   H2O + L-Glutamine + ATP + Xanthosine 5'-phosphate -> Diphosphate + 2 H+ + L-Glutamate + AMP + GMP  (cytoplasm)
   Genes: PAS_chr1-3_0191

50. Aminoacid composition mmol/g) (PROTEINS)
   0.803 L-Glutamine + 0.803 L-Glutamate + 0.068 L-Methionine + 0.56 L-Serine + 0.932 L-Alanine + 0.389 L-Aspartate + 0.618 Glycine + 0.389 L-Asparagine + 0.609 L-Arginine + 0.114 Ornithine + 0.124 L-Tryptophan + 0.275 L-Phenylalanine + 0.563 L-Lysine + 0.189 L-Tyrosine + 0.515 L-Threonine + 0.013 L-Cysteine + 0.616 L-Leucine + 0.162 L-Histidine + 0.507 L-Valine + 0.331 L-Proline + 0.387 L-Isoleucine -> Protein  (cytoplasm)

51. Fab protein (fabAA)
   30.6 H2O + 0.336 L-Glutamine + 0.372 L-Glutamate + 39.873 ATP + 0.053 L-Methionine + 1.168 L-Serine + 0.495 L-Alanine + 0.407 L-Aspartate + 0.637 Glycine + 0.248 L-Asparagine + 0.336 L-Arginine + 0.124 L-Tryptophan + 0.389 L-Phenylalanine + 0.513 L-Lysine + 0.283 L-Tyrosine + 0.903 L-Threonine + 0.23 L-Cysteine + 0.726 L-Leucine + 0.177 L-Histidine + 0.867 L-Valine + 0.743 L-Proline + 0.265 L-Isoleucine -> 39.873 H+ + 39.873 Phosphate + 39.873 ADP + fabAA  (cytoplasm)

52. Aminoacid compositionmu 0.05 (mmol/g) (PROTEINSglycmet05)
   0.619 L-Glutamine + 0.619 L-Glutamate + 0.018 L-Methionine + 0.578 L-Serine + 0.777 L-Alanine + 0.447 L-Aspartate + 0.714 Glycine + 0.447 L-Asparagine + 0.678 L-Arginine + 0.09 L-Tryptophan + 0.307 L-Phenylalanine + 0.596 L-Lysine + 0.235 L-Tyrosine + 0.587 L-Threonine + 0.036 L-Cysteine + 0.66 L-Leucine + 0.208 L-Histidine + 0.515 L-Valine + 0.461 L-Proline + 0.407 L-Isoleucine -> Protein  (cytoplasm) Closed in the default model.

53. Aminoacid compositionmu 0.16 (mmol/g) (PROTEINSglycmet16)
   0.718 L-Glutamine + 0.718 L-Glutamate + 0.001 L-Methionine + 0.572 L-Serine + 0.927 L-Alanine + 0.413 L-Aspartate + 0.681 Glycine + 0.413 L-Asparagine + 0.681 L-Arginine + 0.091 L-Tryptophan + 0.291 L-Phenylalanine + 0.627 L-Lysine + 0.191 L-Tyrosine + 0.554 L-Threonine + 0.009 L-Cysteine + 0.627 L-Leucine + 0.191 L-Histidine + 0.5 L-Valine + 0.418 L-Proline + 0.4 L-Isoleucine -> Protein  (cytoplasm) Closed in the default model.

54. ROL protein (rolAA)
   30.062 H2O + 0.44 L-Glutamine + 0.305 L-Glutamate + 39.172 ATP + 0.034 L-Methionine + 0.813 L-Serine + 0.508 L-Alanine + 0.44 L-Aspartate + 0.711 Glycine + 0.373 L-Asparagine + 0.305 L-Arginine + 0.102 L-Tryptophan + 0.508 L-Phenylalanine + 0.508 L-Lysine + 0.406 L-Tyrosine + 0.745 L-Threonine + 0.203 L-Cysteine + 0.576 L-Leucine + 0.203 L-Histidine + 0.88 L-Valine + 0.508 L-Proline + 0.542 L-Isoleucine -> 39.172 H+ + 39.172 Phosphate + 39.172 ADP + rolAA  (cytoplasm) Closed in the default model.

55. Aminoacid composition (mmol/g) - Glycerol (PROTEINS_glyc)
   0.7272 L-Glutamine + 0.7272 L-Glutamate + 0.0749 L-Methionine + 0.6103 L-Serine + 0.8071 L-Alanine + 0.4495 L-Aspartate + 0.5811 Glycine + 0.4495 L-Asparagine + 0.4967 L-Arginine + 0.097 L-Tryptophan + 0.2932 L-Phenylalanine + 0.6166 L-Lysine + 0.2054 L-Tyrosine + 0.6189 L-Threonine + 0.032 L-Cysteine + 0.6606 L-Leucine + 0.1909 L-Histidine + 0.5404 L-Valine + 0.4063 L-Proline + 0.4094 L-Isoleucine -> Protein  (cytoplasm) Closed in the default model.

56. Aminoacid composition (mmol/g) - Methanol (PROTEINS_meoh)
   0.6083 L-Glutamine + 0.6083 L-Glutamate + 0.0892 L-Methionine + 0.5668 L-Serine + 0.7674 L-Alanine + 0.5356 L-Aspartate + 0.6344 Glycine + 0.5356 L-Asparagine + 0.5053 L-Arginine + 0.081 L-Tryptophan + 0.3099 L-Phenylalanine + 0.6194 L-Lysine + 0.2376 L-Tyrosine + 0.5692 L-Threonine + 0.0357 L-Cysteine + 0.6906 L-Leucine + 0.2242 L-Histidine + 0.5356 L-Valine + 0.4001 L-Proline + 0.4333 L-Isoleucine -> Protein  (cytoplasm) Closed in the default model.

57. O-Phospho-4-hydroxy-L-threonine:2-oxoglutarate aminotransferase (OHPBAT_no_1_fwd)
   L-Glutamate + 2-Oxo-3-hydroxy-4-phosphobutanoate -> 2-Oxoglutarate + O-Phospho-4-hydroxy-L-threonine  (cytoplasm)
   Genes: PAS_chr3_0566

58. O-Phospho-4-hydroxy-L-threonine:2-oxoglutarate aminotransferase (OHPBAT_no_1_rvs)
   2-Oxoglutarate + O-Phospho-4-hydroxy-L-threonine -> L-Glutamate + 2-Oxo-3-hydroxy-4-phosphobutanoate  (cytoplasm)
   Genes: PAS_chr3_0566

59. tryptophan transaminase (TRPTA_no_1_rvs)
   L-Glutamate + Indolepyruvate -> 2-Oxoglutarate + L-Tryptophan  (cytoplasm)
   Genes: PAS_chr1-4_0608

60. tryptophan transaminase (TRPTA_no_1_fwd)
   2-Oxoglutarate + L-Tryptophan -> L-Glutamate + Indolepyruvate  (cytoplasm)
   Genes: PAS_chr1-4_0608

61. tryptophan transaminase (TRPTA_no_2_rvs)
   L-Glutamate + Indolepyruvate -> 2-Oxoglutarate + L-Tryptophan  (cytoplasm)
   Genes: PAS_chr4_0147

62. tryptophan transaminase (TRPTA_no_2_fwd)
   2-Oxoglutarate + L-Tryptophan -> L-Glutamate + Indolepyruvate  (cytoplasm)
   Genes: PAS_chr4_0147

63. 2-aminoadipate transaminase (AATA_no_1_fwd)
   L-Glutamate + 2-Oxoadipate -> 2-Oxoglutarate + L-2-Aminoadipate  (cytoplasm)
   Genes: PAS_chr1-4_0608

64. L-aminoadipate-semialdehyde dehydrogenase (NADH) (AASAD2_no_1_fwd)
   H+ + ATP + NADH + L-2-Aminoadipate -> Diphosphate + NAD+ + AMP + L-2-Aminoadipate 6-semialdehyde  (cytoplasm)
   Genes: PAS_chr1-4_0153

65. L-aminoadipate-semialdehyde dehydrogenase (NADH) (AASAD3_no_1_fwd)
   H2O + NAD+ + L-2-Aminoadipate 6-semialdehyde -> 2 H+ + NADH + L-2-Aminoadipate  (cytoplasm)
   Genes: PAS_chr1-4_0153

66. L-aminoadipate-semialdehyde dehydrogenase (NADPH) (AASAD1_no_1_fwd)
   H+ + ATP + NADPH + L-2-Aminoadipate -> Diphosphate + AMP + NADP + L-2-Aminoadipate 6-semialdehyde  (cytoplasm)
   Genes: PAS_chr1-4_0153

67. saccharopine dehydrogenase (NADP, L-glutamate forming) (SACCD1_no_1_fwd)
   H+ + L-Glutamate + NADPH + L-2-Aminoadipate 6-semialdehyde -> H2O + NADP + L-Saccharopine  (cytoplasm)
   Genes: PAS_chr3_0528

68. saccharopine dehydrogenase (NADP, L-glutamate forming) (SACCD1_no_1_rvs)
   H2O + NADP + L-Saccharopine -> H+ + L-Glutamate + NADPH + L-2-Aminoadipate 6-semialdehyde  (cytoplasm)
   Genes: PAS_chr3_0528

69. L-alanine transaminase (ALATA_L_no_1_rvs)
   L-Glutamate + Pyruvate -> 2-Oxoglutarate + L-Alanine  (cytoplasm)
   Genes: PAS_chr3_0482

70. 3-sulfino-alanine transaminase (irreversible) (3SALATAi_no_1_fwd)
   2-Oxoglutarate + 3-Sulfino-L-alanine -> L-Glutamate + 3-Sulfinylpyruvate  (cytoplasm)
   Genes: PAS_chr1-1_0200

71. aspartate transaminase (ASPTA_no_1_rvs)
   L-Glutamate + Oxaloacetate -> 2-Oxoglutarate + L-Aspartate  (cytoplasm)
   Genes: PAS_chr4_0974

72. 3-sulfino-alanine transaminase (irreversible) (3SALATAi_no_2_fwd)
   2-Oxoglutarate + 3-Sulfino-L-alanine -> L-Glutamate + 3-Sulfinylpyruvate  (cytoplasm)
   Genes: PAS_chr4_0974

73. dihydrofolate synthase (DHFS_no_1_fwd)
   L-Glutamate + ATP + Dihydropteroate -> H+ + Phosphate + ADP + 7,8-Dihydrofolate  (cytoplasm)
   Genes: PAS_chr1-4_0009

74. dihydrofolate reductase (irreversible) (DHFRi_no_1_fwd)
   H+ + NADPH + 7,8-Dihydrofolate -> NADP + Tetrahydrofolate  (cytoplasm)
   Genes: PAS_chr1-4_0697

75. formate-tetrahydrofolate ligase (FTHFLi_no_1_fwd)
   ATP + Formate + Tetrahydrofolate -> Phosphate + ADP + 10-Formyltetrahydrofolate  (cytoplasm)
   Genes: PAS_chr1-4_0632

76. phosphoribosylglycinamide formyltransferase, irreversible (GARFTi_no_1_fwd)
   10-Formyltetrahydrofolate + N1-(5-Phospho-D-ribosyl)glycinamide -> H+ + Tetrahydrofolate + N2-Formyl-N1-(5-phospho-D-ribosyl)glycinamide  (cytoplasm)
   Genes: PAS_chr2-1_0121

77. phosphoribosylformylglycinamidine synthase (PRFGS_no_1_fwd)
   H2O + L-Glutamine + ATP + N2-Formyl-N1-(5-phospho-D-ribosyl)glycinamide -> H+ + Phosphate + L-Glutamate + ADP + 2-(Formamido)-N1-(5-phospho-D-ribosyl)acetamidine  (cytoplasm)
   Genes: PAS_chr1-4_0551

78. phosphoribosylaminoimidazole synthase (PRAIS_no_1_fwd)
   ATP + 2-(Formamido)-N1-(5-phospho-D-ribosyl)acetamidine -> Phosphate + ADP + 5-amino-1-(5-phospho-D-ribosyl)imidazole  (cytoplasm)
   Genes: PAS_chr2-1_0121

79. phosphoribosylaminoimidazole carboxylase (AIRCr_no_1_fwd)
   CO2 + 5-amino-1-(5-phospho-D-ribosyl)imidazole -> H+ + 5-amino-1-(5-phospho-D-ribosyl)imidazole-4-carboxylate  (cytoplasm)
   Genes: PAS_chr3_0085

80. phosphoribosylaminoimidazole carboxylase (AIRCr_no_1_rvs)
   H+ + 5-amino-1-(5-phospho-D-ribosyl)imidazole-4-carboxylate -> CO2 + 5-amino-1-(5-phospho-D-ribosyl)imidazole  (cytoplasm)
   Genes: PAS_chr3_0085

81. phosphoribosylaminoimidazolesuccinocarboxamide synthase (PRASCS_no_1_fwd)
   ATP + L-Aspartate + 5-amino-1-(5-phospho-D-ribosyl)imidazole-4-carboxylate -> 2 H+ + Phosphate + ADP + (S)-2-[5-Amino-1-(5-phospho-D-ribosyl)imidazole-4-carboxamido]succinate  (cytoplasm)
   Genes: PAS_chr1-4_0450

82. adenylosuccinate lyase (ADSL2r_no_1_fwd)
   (S)-2-[5-Amino-1-(5-phospho-D-ribosyl)imidazole-4-carboxamido]succinate -> Fumarate + 5-Amino-1-(5-Phospho-D-ribosyl)imidazole-4-carboxamide  (cytoplasm)
   Genes: PAS_chr2-2_0329

83. adenylosuccinate lyase (ADSL2r_no_1_rvs)
   Fumarate + 5-Amino-1-(5-Phospho-D-ribosyl)imidazole-4-carboxamide -> (S)-2-[5-Amino-1-(5-phospho-D-ribosyl)imidazole-4-carboxamido]succinate  (cytoplasm)
   Genes: PAS_chr2-2_0329

84. phosphoribosylaminoimidazolesuccinocarboxamide synthase (PRASCS_no_1_rvs)
   2 H+ + Phosphate + ADP + (S)-2-[5-Amino-1-(5-phospho-D-ribosyl)imidazole-4-carboxamido]succinate -> ATP + L-Aspartate + 5-amino-1-(5-phospho-D-ribosyl)imidazole-4-carboxylate  (cytoplasm)
   Genes: PAS_chr1-4_0450

85. L-aspartate oxidase (ASPO1_no_1_fwd)
   H2O + Oxygen + L-Aspartate -> Ammonium + H2O2 + Oxaloacetate  (cytoplasm)
   Genes: PAS_chr3_0406

86. malate dehydrogenase (MDH_no_1_rvs)
   H+ + NADH + Oxaloacetate -> NAD+ + L-Malate  (cytoplasm)
   Genes: PAS_chr4_0815

87. malic enzyme (NAD) (ME1_no_1_fwd)
   NAD+ + L-Malate -> CO2 + NADH + Pyruvate  (cytoplasm)
   Genes: PAS_chr3_0181

88. D-citramalate synthase (CITMALS)
   H2O + Pyruvate + Acetyl-CoA -> H+ + CoA + (R)-2-Methylmalate  (cytoplasm) Closed in the default model.

89. (R)-2-Methylmalate hydro-lyase (CITCONH)
   (R)-2-Methylmalate -> H2O + Citraconate  (cytoplasm)

90. 3-isopropylmalate/(R)-2-methylmalate dehydratase (E3MMALH)
   H2O + Citraconate -> D-erythro-3-Methylmalate  (cytoplasm)

91. (2R,3S)-3-methylmalate:NAD+ oxidoreductase (E3MMALOR_no_1_fwd)
   NAD+ + D-erythro-3-Methylmalate -> CO2 + NADH + 2-Oxobutanoate  (cytoplasm)
   Genes: PAS_chr3_0039

92. L-phenylalanine:pyruvate aminotransferase (PHEPYRAT_no_1_fwd)
   Pyruvate + L-Phenylalanine -> L-Alanine + Phenylpyruvate  (cytoplasm)
   Genes: PAS_chr4_0147

93. L-phenylalanine:pyruvate aminotransferase (PHEPYRAT_no_1_rvs)
   L-Alanine + Phenylpyruvate -> Pyruvate + L-Phenylalanine  (cytoplasm)
   Genes: PAS_chr4_0147

94. L-phenylalanine:pyruvate aminotransferase (PHEPYRAT_no_2_fwd)
   Pyruvate + L-Phenylalanine -> L-Alanine + Phenylpyruvate  (cytoplasm)
   Genes: PAS_chr1-1_0200

95. L-phenylalanine:pyruvate aminotransferase (PHEPYRAT_no_2_rvs)
   L-Alanine + Phenylpyruvate -> Pyruvate + L-Phenylalanine  (cytoplasm)
   Genes: PAS_chr1-1_0200

96. L-phenylalanine:pyruvate aminotransferase (PHEPYRAT_no_3_fwd)
   Pyruvate + L-Phenylalanine -> L-Alanine + Phenylpyruvate  (cytoplasm)
   Genes: PAS_chr1-4_0608

97. L-phenylalanine:pyruvate aminotransferase (PHEPYRAT_no_3_rvs)
   L-Alanine + Phenylpyruvate -> Pyruvate + L-Phenylalanine  (cytoplasm)
   Genes: PAS_chr1-4_0608

98. L-phenylalanine:pyruvate aminotransferase (PHEPYRAT_no_4_fwd)
   Pyruvate + L-Phenylalanine -> L-Alanine + Phenylpyruvate  (cytoplasm)
   Genes: PAS_chr2-1_0684

99. L-phenylalanine:pyruvate aminotransferase (PHEPYRAT_no_4_rvs)
   L-Alanine + Phenylpyruvate -> Pyruvate + L-Phenylalanine  (cytoplasm)
   Genes: PAS_chr2-1_0684

100. L-phenylalanine:pyruvate aminotransferase (PHEPYRAT_no_5_fwd)
   Pyruvate + L-Phenylalanine -> L-Alanine + Phenylpyruvate  (cytoplasm)
   Genes: PAS_chr4_0974

101. L-phenylalanine:pyruvate aminotransferase (PHEPYRAT_no_5_rvs)
   L-Alanine + Phenylpyruvate -> Pyruvate + L-Phenylalanine  (cytoplasm)
   Genes: PAS_chr4_0974

102. phenylalanine transaminase (PHETA1_no_1_fwd)
   2-Oxoglutarate + L-Phenylalanine -> L-Glutamate + Phenylpyruvate  (cytoplasm)
   Genes: PAS_chr1-4_0608

103. dihydrofolate synthase (DHFS_no_2_fwd)
   L-Glutamate + ATP + Dihydropteroate -> H+ + Phosphate + ADP + 7,8-Dihydrofolate  (cytoplasm)
   Genes: PAS_chr4_0196

104. glutamine synthetase (GLNS_no_1_fwd)
   Ammonium + L-Glutamate + ATP -> H+ + Phosphate + L-Glutamine + ADP  (cytoplasm)
   Genes: PAS_chr4_0785

105. pyridoxal 5'-phosphate synthase (glutamine hydrolysing) (PYDXS_no_1_fwd)
   L-Glutamine + Glyceraldehyde 3-phosphate + D-Ribulose 5-phosphate -> 3 H2O + H+ + Phosphate + L-Glutamate + Pyridoxal 5'-phosphate  (cytoplasm)
   Genes: PAS_chr1-4_0392

106. glutamate 5-kinase (GLU5K_no_1_fwd)
   L-Glutamate + ATP -> ADP + L-Glutamate 5-phosphate  (cytoplasm)
   Genes: PAS_chr3_0294

107. glutamate-5-semialdehyde dehydrogenase (G5SD2_no_1_fwd)
   H+ + NADH + L-Glutamate 5-phosphate -> Phosphate + NAD+ + L-Glutamate 5-semialdehyde  (cytoplasm)
   Genes: PAS_chr4_0665

108. L-glutamate 5-semialdehyde dehydratase, reversible (G5SADr)
   L-Glutamate 5-semialdehyde <-> H2O + H+ + 1-Pyrroline-5-carboxylate  (cytoplasm)

109. pyrroline-5-carboxylate reductase (P5CR_no_1_fwd)
   2 H+ + NADPH + 1-Pyrroline-5-carboxylate -> NADP + L-Proline  (cytoplasm)
   Genes: PAS_chr4_0398

110. Prolyl-tRNA synthetase (PROTRS_no_1_fwd)
   ATP + L-Proline + tRNA(Pro) -> Diphosphate + AMP + L-Prolyl-tRNA(Pro)  (cytoplasm)
   Genes: PAS_chr2-2_0209

111. r_AT250_GQ_6803479_peptide_translation
   946 H2O + 473 ATP + 473 GTP + 3 L-Tyrosyl-tRNA(Tyr) + 22 L-Alanyl-tRNA(Ala) + 5 L-Arginyl-tRNA(Arg) + 5 L-Asparaginyl-tRNA(Asn) + 4 L-Cysteinyl-tRNA(Cys) + 7 L-Glutaminyl-tRNA(Gln) + 21 Glycyl-tRNA(Gly) + 7 L-Histidyl-tRNA(His) + 12 L-Isoleucyl-tRNA(Ile) + 19 L-Leucyl-tRNA(Leu) + 20 L-Lysine-tRNA (Lys) + 12 L-Methionyl-tRNA (Met) + 11 L-Phenylalanyl-tRNA(Phe) + 14 L-Prolyl-tRNA(Pro) + 10 L-Seryl-tRNA(Ser) + 10 L-Threonyl-tRNA(Thr) + 2 L-Tryptophanyl-tRNA(Trp) + 22 L-Valyl-tRNA(Val) + 19 L-Aspartyl-tRNA(Asp) + 11 L-Glutamyl-tRNA(Glu) -> 946 H+ + 946 Phosphate + 473 ADP + 473 GDP + 3 tRNA(Tyr) + 22 tRNA(Ala) + 5 tRNA(Arg) + 5 tRNA(Asn) + 4 tRNA(Cys) + 7 tRNA(Gln) + 21 tRNA(Gly) + 7 tRNA(His) + 12 tRNA(Ile) + 19 tRNA(Leu) + 20 tRNA(Lys) + 12 tRNA(Met) + 11 tRNA(Phe) + 14 tRNA(Pro) + 10 tRNA(Ser) + 10 tRNA(Thr) + 2 tRNA(Trp) + 22 tRNA(Val) + 19 tRNA(Asp) + 11 tRNA (Glu) + AT250_GQ_6803479_peptide  (cytoplasm)

112. AT250_GQ_6803479 folding into c (AT250_GQ_6803479_folding_c)
   AT250_GQ_6803479_peptide -> AT250_GQ_6803479_folding  (cytoplasm)

113. RPE_no_1_fwd_complex_formation
   AT250_GQ_6803479_folding -> RPE_no_1_fwd_complex  (cytoplasm)

114. RPE_no_1_rvs_complex_formation
   AT250_GQ_6803479_folding -> RPE_no_1_rvs_complex  (cytoplasm)

115. AT250_GQ_6803479 Misfolding (AT250_GQ_6803479_misfold_c)
   AT250_GQ_6803479_folding -> AT250_GQ_6803479_misfolding  (cytoplasm)

116. AT250_GQ_6803479 Misfolding (AT250_GQ_6803479_degradation_misfolding_c)
   AT250_GQ_6803479_misfolding -> AT250_GQ_6803479_subunit  (cytoplasm)

117. r_AT250_GQ_6803479_subunit_degradation
   305 H2O + 305 ATP + AT250_GQ_6803479_subunit -> 305 H+ + 305 Phosphate + 7 L-Glutamine + 11 L-Glutamate + 305 ADP + 12 L-Methionine + 10 L-Serine + 22 L-Alanine + 19 L-Aspartate + 21 Glycine + 5 L-Asparagine + 5 L-Arginine + 2 L-Tryptophan + 11 L-Phenylalanine + 20 L-Lysine + 3 L-Tyrosine + 10 L-Threonine + 4 L-Cysteine + 19 L-Leucine + 7 L-Histidine + 22 L-Valine + 14 L-Proline + 12 L-Isoleucine  (cytoplasm)

118. L-tyrosine:pyruvate aminotransferase (TYRPYRAT_no_1_rvs)
   L-Alanine + 3-(4-Hydroxyphenyl)pyruvate -> Pyruvate + L-Tyrosine  (cytoplasm)
   Genes: PAS_chr4_0147

119. L-tyrosine:pyruvate aminotransferase (TYRPYRAT_no_1_fwd)
   Pyruvate + L-Tyrosine -> L-Alanine + 3-(4-Hydroxyphenyl)pyruvate  (cytoplasm)
   Genes: PAS_chr4_0147

120. L-tyrosine:pyruvate aminotransferase (TYRPYRAT_no_2_rvs)
   L-Alanine + 3-(4-Hydroxyphenyl)pyruvate -> Pyruvate + L-Tyrosine  (cytoplasm)
   Genes: PAS_chr1-1_0200

121. L-tyrosine:pyruvate aminotransferase (TYRPYRAT_no_2_fwd)
   Pyruvate + L-Tyrosine -> L-Alanine + 3-(4-Hydroxyphenyl)pyruvate  (cytoplasm)
   Genes: PAS_chr1-1_0200

122. L-tyrosine:pyruvate aminotransferase (TYRPYRAT_no_3_rvs)
   L-Alanine + 3-(4-Hydroxyphenyl)pyruvate -> Pyruvate + L-Tyrosine  (cytoplasm)
   Genes: PAS_chr1-4_0608

123. L-tyrosine:pyruvate aminotransferase (TYRPYRAT_no_3_fwd)
   Pyruvate + L-Tyrosine -> L-Alanine + 3-(4-Hydroxyphenyl)pyruvate  (cytoplasm)
   Genes: PAS_chr1-4_0608

124. L-tyrosine:pyruvate aminotransferase (TYRPYRAT_no_4_rvs)
   L-Alanine + 3-(4-Hydroxyphenyl)pyruvate -> Pyruvate + L-Tyrosine  (cytoplasm)
   Genes: PAS_chr2-1_0684

125. L-tyrosine:pyruvate aminotransferase (TYRPYRAT_no_4_fwd)
   Pyruvate + L-Tyrosine -> L-Alanine + 3-(4-Hydroxyphenyl)pyruvate  (cytoplasm)
   Genes: PAS_chr2-1_0684

126. L-tyrosine:pyruvate aminotransferase (TYRPYRAT_no_5_rvs)
   L-Alanine + 3-(4-Hydroxyphenyl)pyruvate -> Pyruvate + L-Tyrosine  (cytoplasm)
   Genes: PAS_chr4_0974

127. L-tyrosine:pyruvate aminotransferase (TYRPYRAT_no_5_fwd)
   Pyruvate + L-Tyrosine -> L-Alanine + 3-(4-Hydroxyphenyl)pyruvate  (cytoplasm)
   Genes: PAS_chr4_0974

128. 4-Hydroxyphenylpyruvate:oxygen oxidoreductase (34HPPOR_no_1_fwd)
   Oxygen + 3-(4-Hydroxyphenyl)pyruvate -> CO2 + Homogentisate  (cytoplasm)
   Genes: PAS_chr4_0335

129. tyrosine transaminase, irreversible (TYRTAi_no_1_fwd)
   L-Glutamate + 3-(4-Hydroxyphenyl)pyruvate -> 2-Oxoglutarate + L-Tyrosine  (cytoplasm)
   Genes: PAS_chr1-4_0608

130. beta-alanine:2-oxoglutarate aminotransferase (APAT2r_no_1_fwd)
   2-Oxoglutarate + beta-Alanine -> L-Glutamate + 3-Oxopropanoate  (cytoplasm)
   Genes: PAS_chr2-1_0107

131. gamma-glutamylcysteine synthetase (GLUCYS_no_1_fwd)
   L-Glutamate + ATP + L-Cysteine -> H+ + Phosphate + ADP + gamma-L-Glutamyl-L-cysteine  (cytoplasm)
   Genes: PAS_chr1-1_0184

132. gamma-glutamylcyclotransferase (GGLUCTC)
   gamma-L-Glutamyl-L-cysteine <-> 5-Oxoproline + L-Cysteine  (cytoplasm)

133. 5-Oxoproline amidohydrolase (ATP-hydrolysing) (ir) (OPAHir_no_1_fwd)
   2 H2O + ATP + 5-Oxoproline -> H+ + Phosphate + L-Glutamate + ADP  (cytoplasm)
   Genes: PAS_chr2-2_0423

134. Glutamate Decarboxylase (GLUDC_no_1_fwd)
   H+ + L-Glutamate -> CO2 + 4-Aminobutanoate  (cytoplasm)
   Genes: PAS_chr3_0965

135. 4-aminobutyrate transaminase (ABTA_no_1_fwd)
   2-Oxoglutarate + 4-Aminobutanoate -> L-Glutamate + Succinate semialdehyde  (cytoplasm)
   Genes: PAS_chr4_0677

136. Glutamate Decarboxylase (GLUDC_no_2_fwd)
   H+ + L-Glutamate -> CO2 + 4-Aminobutanoate  (cytoplasm)
   Genes: PAS_chr2-1_0343

137. 4-aminobutyrate transaminase (ABTA_no_2_fwd)
   2-Oxoglutarate + 4-Aminobutanoate -> L-Glutamate + Succinate semialdehyde  (cytoplasm)
   Genes: PAS_chr2-1_0107

138. glutamate dehydrogenase (NAD) (GLUDxi_no_1_fwd)
   H2O + L-Glutamate + NAD+ -> H+ + Ammonium + 2-Oxoglutarate + NADH  (cytoplasm)
   Genes: PAS_chr2-1_0311

139. beta-alanine:2-oxoglutarate aminotransferase (APAT2r_no_2_fwd)
   2-Oxoglutarate + beta-Alanine -> L-Glutamate + 3-Oxopropanoate  (cytoplasm)
   Genes: PAS_chr4_0677

140. Glutamyl-tRNA synthetase (GLUTRS_no_1_fwd)
   L-Glutamate + ATP + tRNA (Glu) -> Diphosphate + AMP + L-Glutamyl-tRNA(Glu)  (cytoplasm)
   Genes: PAS_chr1-4_0598

141. r_AT250_GQ_6803809_peptide_translation
   1258 H2O + 629 ATP + 629 GTP + 6 L-Tyrosyl-tRNA(Tyr) + 31 L-Alanyl-tRNA(Ala) + 11 L-Arginyl-tRNA(Arg) + 11 L-Asparaginyl-tRNA(Asn) + 4 L-Cysteinyl-tRNA(Cys) + 5 L-Glutaminyl-tRNA(Gln) + 21 Glycyl-tRNA(Gly) + 13 L-Histidyl-tRNA(His) + 19 L-Isoleucyl-tRNA(Ile) + 27 L-Leucyl-tRNA(Leu) + 17 L-Lysine-tRNA (Lys) + 7 L-Methionyl-tRNA (Met) + 17 L-Phenylalanyl-tRNA(Phe) + 18 L-Prolyl-tRNA(Pro) + 25 L-Seryl-tRNA(Ser) + 23 L-Threonyl-tRNA(Thr) + 3 L-Tryptophanyl-tRNA(Trp) + 22 L-Valyl-tRNA(Val) + 15 L-Aspartyl-tRNA(Asp) + 19 L-Glutamyl-tRNA(Glu) -> 1258 H+ + 1258 Phosphate + 629 ADP + 629 GDP + 6 tRNA(Tyr) + 31 tRNA(Ala) + 11 tRNA(Arg) + 11 tRNA(Asn) + 4 tRNA(Cys) + 5 tRNA(Gln) + 21 tRNA(Gly) + 13 tRNA(His) + 19 tRNA(Ile) + 27 tRNA(Leu) + 17 tRNA(Lys) + 7 tRNA(Met) + 17 tRNA(Phe) + 18 tRNA(Pro) + 25 tRNA(Ser) + 23 tRNA(Thr) + 3 tRNA(Trp) + 22 tRNA(Val) + 15 tRNA(Asp) + 19 tRNA (Glu) + AT250_GQ_6803809_peptide  (cytoplasm)

142. AT250_GQ_6803809 folding into c (AT250_GQ_6803809_folding_c)
   AT250_GQ_6803809_peptide -> AT250_GQ_6803809_folding  (cytoplasm)

143. MTAP_no_1_fwd_complex_formation
   AT250_GQ_6803809_folding -> MTAP_no_1_fwd_complex  (cytoplasm)

144. AT250_GQ_6803809 Misfolding (AT250_GQ_6803809_misfold_c)
   AT250_GQ_6803809_folding -> AT250_GQ_6803809_misfolding  (cytoplasm)

145. AT250_GQ_6803809 Misfolding (AT250_GQ_6803809_degradation_misfolding_c)
   AT250_GQ_6803809_misfolding -> AT250_GQ_6803809_subunit  (cytoplasm)

146. r_AT250_GQ_6803809_subunit_degradation
   406 H2O + 406 ATP + AT250_GQ_6803809_subunit -> 406 H+ + 406 Phosphate + 5 L-Glutamine + 19 L-Glutamate + 406 ADP + 7 L-Methionine + 25 L-Serine + 31 L-Alanine + 15 L-Aspartate + 21 Glycine + 11 L-Asparagine + 11 L-Arginine + 3 L-Tryptophan + 17 L-Phenylalanine + 17 L-Lysine + 6 L-Tyrosine + 23 L-Threonine + 4 L-Cysteine + 27 L-Leucine + 13 L-Histidine + 22 L-Valine + 18 L-Proline + 19 L-Isoleucine  (cytoplasm)

147. g-glutamyltransferase (GTMLT_no_1_fwd)
   Reduced glutathione + L-Alanine -> Cys-Gly + 5-L-Glutamyl-L-alanine  (cytoplasm)
   Genes: PAS_chr3_0561

148. alanyl aminopeptidase (cys-gly) (AMPTASECG_no_1_fwd)
   H2O + Cys-Gly -> Glycine + L-Cysteine  (cytoplasm)
   Genes: PAS_chr3_0388

149. phosphopantothenate-cysteine ligase (PPNCL2_no_1_fwd)
   CTP + L-Cysteine + D-4'-Phosphopantothenate -> Diphosphate + H+ + CMP + N-((R)-4-Phosphopantothenoyl)-L-cysteine  (cytoplasm)
   Genes: PAS_chr2-2_0204

150. phosphopantothenoylcysteine decarboxylase (PPCDC_no_1_fwd)
   H+ + N-((R)-4-Phosphopantothenoyl)-L-cysteine -> CO2 + Pantetheine 4'-phosphate  (cytoplasm)
   Genes: PAS_chr2-1_0871

151. pantetheine-phosphate adenylyltransferase (PTPATi_no_1_fwd)
   H+ + ATP + Pantetheine 4'-phosphate -> Diphosphate + Dephospho-CoA  (cytoplasm)
   Genes: PAS_chr4_0023

152. dephospho-CoA kinase (DPCOAK_no_1_fwd)
   ATP + Dephospho-CoA -> H+ + ADP + CoA  (cytoplasm)
   Genes: PAS_chr4_0477

153. phosphopantothenoylcysteine decarboxylase (PPCDC_no_2_fwd)
   H+ + N-((R)-4-Phosphopantothenoyl)-L-cysteine -> CO2 + Pantetheine 4'-phosphate  (cytoplasm)
   Genes: PAS_chr3_1031

154. thiazole phosphate synthesis (xylulose 5-phosphate), yeast-specific (THZPSN1_PP_no_1_fwd)
   H+ + Glycine + L-Cysteine + O-Acetyl-L-homoserine + D-Xylulose 5-phosphate -> 3 H2O + CO2 + Ammonium + Pyruvate + Acetate + 4-Aminobutanoate + 4-Methyl-5-(2-phosphoethyl)-thiazole  (cytoplasm)
   Genes: PAS_chr3_0648

155. thiamine-phosphate diphosphorylase (TMPPP_no_1_fwd)
   H+ + 4-Methyl-5-(2-phosphoethyl)-thiazole + 2-Methyl-4-amino-5-hydroxymethylpyrimidine diphosphate -> Diphosphate + Thiamin monophosphate  (cytoplasm)
   Genes: PAS_chr4_0065

156. thiamine-phosphate kinase (MPK)
   ATP + Thiamin monophosphate <-> ADP + Thiamine diphosphate  (cytoplasm)

157. thiamine-diphosphate kinase (TMDPPK_no_1_fwd)
   ATP + Thiamine diphosphate -> ADP + Thiamin triphosphate  (cytoplasm)
   Genes: PAS_chr3_0052

158. thiamine-phosphate diphosphorylase (TMPPP_no_2_fwd)
   H+ + 4-Methyl-5-(2-phosphoethyl)-thiazole + 2-Methyl-4-amino-5-hydroxymethylpyrimidine diphosphate -> Diphosphate + Thiamin monophosphate  (cytoplasm)
   Genes: PAS_chr3_0843

159. Transferases (IND3ACS)
   Acetate + Indole -> 2 H+ + Indole-3-acetate  (cytoplasm) Closed in the default model.

160. acetyl-CoA synthetase (ACS_no_1_fwd)
   ATP + CoA + Acetate -> Diphosphate + AMP + Acetyl-CoA  (cytoplasm)
   Genes: PAS_chr3_0403

161. Acetyl-CoA:alcohol O-acetyltransferase (ACOHT)
   Acetyl-CoA + Ethanol -> CoA + ethylacetate  (cytoplasm)

162. Ethyl acetate-hydrolyzing esterase (ACHLE3_no_1_fwd)
   H2O + ethylacetate -> H+ + Acetate + Ethanol  (cytoplasm)
   Genes: PAS_chr4_0922

163. acetyl-CoA synthetase (ACS_no_2_fwd)
   ATP + CoA + Acetate -> Diphosphate + AMP + Acetyl-CoA  (cytoplasm)
   Genes: PAS_chr2-1_0767

164. Alcohol Acetyltransferase (2-methylbutanol) (AC2MBTOHT)
   Acetyl-CoA + 2-methyl-1-butanol -> CoA + 2-methylbutyl acetate  (cytoplasm)

165. Alcohol Acetyltransferase (Phenylethanol alcohol) (AC2PHETOHT)
   Acetyl-CoA + 2-Phenylethanol -> CoA + Phenethyl acetate  (cytoplasm)

166. Isoamyl acetate-hydrolyzing esterase (ACIAMOHT)
   Acetyl-CoA + Isoamyl alcohol -> CoA + Isoamyl acetate  (cytoplasm)

167. Isoamyl acetate-hydrolyzing esterase (ACHLE1_no_1_fwd)
   H2O + Isoamyl acetate -> H+ + Acetate + Isoamyl alcohol  (cytoplasm)
   Genes: PAS_chr4_0922

168. Isobutyl acetate-hydrolyzing esterase (ACIBUTOHT)
   Acetyl-CoA + Isobutyl alcohol -> CoA + isobutyl acetate  (cytoplasm)

169. Isobutyl acetate-hydrolyzing esterase (ACHLE2_no_1_fwd)
   H2O + isobutyl acetate -> H+ + Acetate + Isobutyl alcohol  (cytoplasm)
   Genes: PAS_chr4_0922

170. Peptide alpha-N-acetyltransferase (pepat_no_1_fwd)
   Acetyl-CoA + Peptide -> CoA + Nalpha-Acetylpeptide  (cytoplasm)
   Genes: PAS_chr2-2_0278

171. Peptide alpha-N-acetyltransferase (pepat_no_2_fwd)
   Acetyl-CoA + Peptide -> CoA + Nalpha-Acetylpeptide  (cytoplasm)
   Genes: PAS_chr1-1_0373

172. acetyl-CoA hydrolase (ACOAH_no_1_fwd)
   H2O + Acetyl-CoA -> H+ + CoA + Acetate  (cytoplasm)
   Genes: PAS_chr3_0253

173. acetyl-CoA C-acetyltransferase (ACACT1_no_1_fwd)
   2 Acetyl-CoA -> CoA + Acetoacetyl-CoA  (cytoplasm)
   Genes: PAS_chr1-4_0304

174. Hydroxymethylglutaryl CoA synthase (HMGCOAS_no_1_rvs)
   H2O + Acetyl-CoA + Acetoacetyl-CoA -> H+ + CoA + Hydroxymethylglutaryl-CoA  (cytoplasm)
   Genes: PAS_chr2-1_0191

175. Hydroxymethylglutaryl CoA reductase (HMGCOAR_no_1_rvs)
   2 H+ + 2 NADPH + Hydroxymethylglutaryl-CoA -> 2 NADP + CoA + (R)-Mevalonate  (cytoplasm)
   Genes: PAS_chr2-2_0230

176. mevalonate kinase (ctp) (MEVK2_no_1_fwd)
   CTP + (R)-Mevalonate -> H+ + CDP + (R)-5-Phosphomevalonate  (cytoplasm)
   Genes: PAS_chr1-3_0187

177. phosphomevalonate kinase (PMEVK_no_1_fwd)
   ATP + (R)-5-Phosphomevalonate -> ADP + (R)-5-Diphosphomevalonate  (cytoplasm)
   Genes: PAS_chr2-2_0318

178. diphosphomevalonate decarboxylase (DPMVD_no_1_fwd)
   ATP + (R)-5-Diphosphomevalonate -> Phosphate + CO2 + ADP + Isopentenyl diphosphate  (cytoplasm)
   Genes: PAS_chr1-4_0003

179. Farnesyl diphosphate:Isopentenyl diphosphate farnesyl cistransferase (DHDPP_no_1_fwd)
   13 Isopentenyl diphosphate + Farnesyl diphosphate -> 13 Diphosphate + Dehydrodolichol diphosphate  (cytoplasm)
   Genes: PAS_chr4_0818

180. Dehydrodolichol-PP phosphatase (DEDOLPP_no_1_fwd)
   H2O + Dehydrodolichol diphosphate -> Diphosphate + Dehydrodolichol  (cytoplasm)
   Genes: PAS_chr3_0198

181. Dehydrodolichol saturase (DEDOLS_no_1_fwd)
   H+ + NADPH + Dehydrodolichol -> NADP + Dolichol  (cytoplasm)
   Genes: PAS_chr1-4_0673

182. Dehydrodolichol saturase (DEDOLS_no_1_rvs)
   NADP + Dolichol -> H+ + NADPH + Dehydrodolichol  (cytoplasm)
   Genes: PAS_chr1-4_0673

183. Dolichol kinase (DOLK_no_1_fwd)
   CTP + Dolichol -> H+ + CDP + Dolichyl phosphate  (cytoplasm)
   Genes: PAS_chr2-1_0498

184. nucleoside-diphosphatase (CDP) (NDP11_no_1_fwd)
   H2O + CDP -> H+ + Phosphate + CMP  (cytoplasm)
   Genes: PAS_chr1-1_0063

185. cytidylate kinase (CMP) (CYTK1_no_1_rvs)
   ADP + CDP -> ATP + CMP  (cytoplasm)
   Genes: PAS_chr2-1_0543

186. nucleoside-diphosphate kinase (ATP:CDP) (NDPK3_no_1_fwd)
   ATP + CDP -> ADP + CTP  (cytoplasm)
   Genes: PAS_chr2-2_0059

187. nucleoside-triphosphatase (CTP) (NTP5_no_1_fwd)
   H2O + CTP -> H+ + Phosphate + CDP  (cytoplasm)
   Genes: PAS_chr1-1_0063

188. ribonucleoside-diphosphate reductase (CDP) (RNDR3_no_1_fwd)
   CDP + Reduced thioredoxin -> H2O + dCDP + Oxidized thioredoxin  (cytoplasm)
   Genes: PAS_chr4_0284

189. cytidylate kinase (dCMP) (CYTK2_no_1_rvs)
   ADP + dCDP -> ATP + dCMP  (cytoplasm)
   Genes: PAS_chr2-1_0543

190. FAB DNA mmol/g (fabDNA)
   7.819 H2O + 11.077 ATP + 0.763 dAMP + 0.668 dTMP + 1.007 dCMP + 0.819 dGMP -> 11.077 H+ + 11.077 Phosphate + 11.077 ADP + fabDNA  (cytoplasm)

191. ROL DNA mmol/g (rolDNA)
   7.838 H2O + 11.104 ATP + 0.754 dAMP + 1.028 dTMP + 0.851 dCMP + 0.633 dGMP -> 11.104 H+ + 11.104 Phosphate + 11.104 ADP + rolDNA  (cytoplasm) Closed in the default model.

192. DNA composition (mmol/g) - polymerization (DNA_no_1_fwd)
   0.9565 dAMP + 0.9565 dTMP + 0.6674 dCMP + 0.6674 dGMP -> DNA  (cytoplasm)
   Genes: PAS_chr3_0765 and PAS_chr3_0703 and PAS_chr2-1_0868 and PAS_chr2-1_0163 and PAS_chr2-1_0100 and PAS_chr2-1_0697 and PAS_chr2-2_0349 and PAS_chr1-4_0703 and PAS_chr4_0229 and PAS_chr1-3_0083

193. DNA composition (mmol/g) - polymerization (DNA_no_2_fwd)
   0.9565 dAMP + 0.9565 dTMP + 0.6674 dCMP + 0.6674 dGMP -> DNA  (cytoplasm)
   Genes: PAS_chr2-1_0395